pig_core (SizheQiu/PigGEM2025): Glycine and Serine Metabolism
Organism: an organism or community that the file does not name
6 reactions and 11 genes.
The model file names no subsystems; reactions are grouped by the subsystem or pathway that their identifiers have in BiGG, VMH, KEGG or MetaCyc, so a group may be only a fragment of its pathway.

reaction | equation | compartment | EC | gene rule | PMID
L-threonine dehydrogenase | NAD+ + L-Threonine => L-2-Amino-3-oxobutanoate + H+ + NADH | cytosol | 1.1.1.103 | - | -
Phosphoglycerate dehydrogenase | 3-Phospho-D-glycerate + NAD+ => 3-Phosphohydroxypyruvate + H+ + NADH | cytosol | 1.1.1.95 | NP_001116634.1 or XP_001926798.4 | -
Phosphoserine transaminase | 3-Phosphohydroxypyruvate + L-Glutamate => 2-Oxoglutarate + O-Phospho-L-serine | cytosol | 2.6.1.52 | XP_020920809.1 | -
Phosphoserine phosphatase (L-serine) | H2O + O-Phospho-L-serine => Phosphate + L-Serine | cytosol | 3.1.3.3 | XP_020941291.1 or XP_005662058.1 or NP_001230150.1 | -
Glycine hydroxymethyltransferase, reversible | L-Serine + 5,6,7,8-Tetrahydrofolate <=> Glycine + H2O + 5,10-Methylenetetrahydrofolate | cytosol | 2.1.2.1 | XP_020923652.1 or XP_020923651.1 or XP_020923649.1 or XP_020923648.1 or XP_020947486.1 | -
Glycine cleavage system  mitochondrial | Glycine + NAD+ + 5,6,7,8-Tetrahydrofolate => CO2 + 5,10-Methylenetetrahydrofolate + NADH + Ammonium | mitochondrion | 1.4.4.2, 1.8.1.4, 2.1.2.10 | - | -